Cholesterol metabolism in Escherichia coli 180050
Subsystem of AGORA2 Escherichia coli 180050, a genome-scale metabolic model of Escherichia coli 180050, version 2.01. It holds 5 reactions and 5 genes.

reaction | equation | compartment | EC | gene rule | PMID
Dimethylallyltranstransferase | Dimethylallyl diphosphate + Isopentenyl diphosphate -> Geranyl diphosphate + Diphosphate | cytosol | 2.5.1.1 | EC180050_RS18150 and unknown genes and (EC180050_RS02735 or WP_001741290.1) | -
Geranyltranstransferase | Geranyl diphosphate + Isopentenyl diphosphate -> Farnesyl diphosphate + Diphosphate | cytosol | 2.5.1.10 | ((WP_001741290.1 or EC180050_RS02735) and unknown genes and EC180050_RS18150) or (EC180050_RS02735 or WP_001741290.1) | -
Farnesyltranstransferase | Farnesyl diphosphate + Isopentenyl diphosphate -> 2-trans,6-trans,10-trans-geranylgeranyl diphosphate(3-) + Diphosphate | cytosol | 2.5.1.29 | EC180050_RS18150 | -
Farnesyltranstransferase (Trans, Trans, Cis-Geranylgeranyl Diphosphate-Generating) | Farnesyl diphosphate + Isopentenyl diphosphate -> Diphosphate + trans,trans,cis-Geranylgeranyl diphosphate | cytosol | 2.5.1.- | EC180050_RS01385 | -
Squalene epoxidase (nad[c]) | H+ + NADH + O2 + squalene -> (S)-2,3-epoxysqualene + H2O + NAD+ | cytosol | - | WP_001742475.1 | -

Genes: EC180050_RS18150, EC180050_RS02735, WP_001741290.1, EC180050_RS01385, WP_001742475.1